UTI89 (PaulineGHG/aucomana): Entner-Doudoroff pathway I
Organism: an organism or community that the file does not name
7 reactions and 14 genes.

reaction | equation | compartment | EC | gene rule | PMID
2PGADEHYDRAT-RXN: enolase | 2-phospho-D-glycerate ⇌ H2O + phosphoenolpyruvate | cytosol | - | (UTI89_C4552) or (UTI89_C3148) or (UTI89_C1768) | -
PEPDEPHOS-RXN: pyruvate kinase II | H+ + phosphoenolpyruvate + ADP → pyruvate + ATP | cytosol | - | (UTI89_C1868) or (UTI89_C2058) | -
GAPOXNPHOSPHN-RXN: glyceraldehyde-3-phosphate dehydrogenase A | D-glyceraldehyde 3-phosphate + phosphate + NAD+ ⇌ H+ + 3-phospho-D-glyceroyl phosphate + NADH | cytosol | - | (UTI89_C1975) or (UTI89_C1638) | -
PHOSGLYPHOS-RXN: phosphoglycerate kinase | 3-phospho-D-glycerate + ATP ⇌ 3-phospho-D-glyceroyl phosphate + ADP | cytosol | - | UTI89_C3309 | -
GLU6PDEHYDROG-RXN: glucose-6-phosphate dehydrogenase | D-glucopyranose 6-phosphate + NADP+ → 6-phospho D-glucono-1,5-lactone + NADPH + H+ | cytosol | - | UTI89_C2055 | -
6PGLUCONOLACT-RXN: 6-Phospho-D-glucono-1,5-lactone lactonohydrolase | 6-phospho D-glucono-1,5-lactone + H2O → H+ + D-gluconate 6-phosphate | cytosol | - | (UTI89_C4269) or (UTI89_C0765) | -
RXN-15513: phosphoglycerate mutase 1 | 2-phospho-D-glycerate ⇌ 3-phospho-D-glycerate | cytosol | - | (UTI89_C0752) or (UTI89_C4157) or (UTI89_C5168) | -

Genes: UTI89_C4552, UTI89_C3148, UTI89_C1768, UTI89_C4269, UTI89_C0765, UTI89_C1975, UTI89_C1638, UTI89_C2055, UTI89_C1868, UTI89_C2058, UTI89_C3309, UTI89_C0752, UTI89_C4157, UTI89_C5168